Alternate Carbon Metabolism in Megamonas funiformis YIT 11815
Subsystem of EMBL GEMs Megamonas funiformis YIT 11815, a genome-scale metabolic model of Megamonas funiformis YIT 11815. It holds 97 reactions and 86 genes.
The model file names no subsystems; reactions are grouped by the subsystem or pathway that their identifiers have in BiGG, VMH, KEGG or MetaCyc, so a group may be only a fragment of its pathway.

- (S)-Propane-1,2-diol [extracellular space] ⇌ (S)-Propane-1,2-diol [cytosol]. S-Propane-1,2-diol facilitated transport, no gene assigned.
- H+ + L-Lactaldehyde + NADH ⇌ (S)-Propane-1,2-diol + NAD+ in the cytosol. Lacaldehyde reductase (S-propane-1,2-diol forming) (EC 1.1.1.77), encoded by WP_008539073.1 or WP_008539194.1.
- H+ + NADH + 2-Dehydro-D-gluconate → D-Gluconate + NAD+ in the cytosol. 2-dehydro-D-gluconate reductase (NADH), no gene assigned.
- ATP + D-Gluconate → 6-Phospho-D-gluconate + ADP + H+ in the cytosol. Gluconokinase (EC 2.7.1.12), encoded by WP_008539381.1.
- H2O + 2-Hydroxyhepta-2-4-dienedioate → 2,4-Dihydroxyhept-2-enedioate in the cytosol. 2hh24dd hydratase, encoded by WP_008539444.1.
- 2,4-Dihydroxyhept-2-enedioate → Pyruvate + Succinic semialdehyde in the cytosol. 2,4-dihydroxyhept-2-ene-1,7-dioic acid aldolase (EC 4.1.2.52), no gene assigned.
- D-Ribulose 5-phosphate ⇌ D-Arabinose 5-phosphate in the cytosol. Arabinose-5-phosphate isomerase (EC 5.3.1.13), encoded by WP_008539763.1.
- Arbutin 6-phosphate + H2O → D-Glucose 6-phosphate + Hydroquinone in the cytosol. Arbutin 6-phosphate glucohydrolase (EC 3.2.1.86), encoded by WP_008538813.1.
- D-Glucose 1-phosphate ⇌ D-Glucose 6-phosphate in the cytosol. Phosphoglucomutase (EC 5.4.2.5), encoded by WP_008537947.1 or WP_008538535.1 or WP_008539651.1 or WP_008539694.1 or WP_008539912.1 or WP_008540021.1.
- N-acetylmuramate 6-phosphate + H2O → N-Acetyl-D-glucosamine 6-phosphate + D-Lactate in the cytosol. N-acetylmuramate 6-phosphate hydrolase (EC 4.2.1.126), encoded by WP_008538454.1.
- N-Acetyl-D-mannosamine 6-phosphate ⇌ N-Acetyl-D-glucosamine 6-phosphate in the cytosol. N-acetylmannosamine 6-phosphate epimerase (EC 5.1.3.9), encoded by WP_008539723.1.
- N-Acetylneuraminate → N-Acetyl-D-mannosamine + Pyruvate in the cytosol. N-Acetylneuraminate lyase (EC 4.1.3.3), encoded by WP_008539724.1.
- N-Acetyl-D-mannosamine + ATP → N-Acetyl-D-mannosamine 6-phosphate + ADP + H+ in the cytosol. N-acetyl-D-mannosamine kinase (EC 2.7.1.60), no gene assigned.
- D-Glyceraldehyde + H+ + NADH ⇌ Glycerol + NAD+ in the cytosol. Alcohol dehydrogenase (glycerol) (EC 1.1.1.72), encoded by WP_008539194.1.
- Glycerol + NAD+ → Dihydroxyacetone + H+ + NADH in the cytosol. Glycerol dehydrogenase (EC 1.1.1.6), encoded by WP_008538064.1 or WP_008539934.1.
- Dihydroxyacetone + Phosphoenolpyruvate → Dihydroxyacetone phosphate + Pyruvate in the cytosol. Dihydroxyacetone phosphotransferase (EC 2.7.1.121), encoded by WP_008538994.1 and WP_008539262.1 and WP_008539427.1 and WP_008539428.1 and WP_008540240.1.
- L-Fuculose 1-phosphate ⇌ Dihydroxyacetone phosphate + L-Lactaldehyde in the cytosol. L-fuculose 1-phosphate aldolase (EC 4.1.2.17), encoded by WP_008539263.1 or WP_008540268.1.
- Glycerol 3-phosphate + NADP+ ⇌ Dihydroxyacetone phosphate + H+ + NADPH in the cytosol. Glycerol-3-phosphate dehydrogenase (NADP) (EC 1.1.1.94), encoded by WP_008539357.1.
- L-Rhamnulose 1-phosphate ⇌ Dihydroxyacetone phosphate + L-Lactaldehyde in the cytosol. Rhamnulose-1-phosphate aldolase (EC 4.1.2.19), encoded by WP_008540032.1.
- D-Tagatose 1,6-biphosphate ⇌ Dihydroxyacetone phosphate + Glyceraldehyde 3-phosphate in the cytosol. Tagatose-bisphosphate aldolase (EC 4.1.2.40), no gene assigned.
- NAD+ + Butanol ⇌ Butanal + H+ + NADH in the cytosol. Alcohol dehydrogenase (butanol) (EC 1.1.1, 1.1.1.-), encoded by WP_008539194.1.
- Allantoate + 2 H+ + 2 H2O → CO2 + 2 Ammonium + (-)-Ureidoglycolate in the cytosol. Allantoate amidohydrolase (EC 3.5.3.9), no gene assigned.
- D-Altronate → 2-Dehydro-3-deoxy-D-gluconate + H2O in the cytosol. Altronate hydrolase (EC 4.2.1.7), encoded by WP_008538934.1.
- 2-Dehydro-3-deoxy-D-gluconate + ATP → 2-Dehydro-3-deoxy-D-gluconate 6-phosphate + ADP + H+ in the cytosol. 2-dehydro-3-deoxygluconokinase (EC 2.7.1.45), encoded by WP_008538927.1.
- D Arabinose ⇌ D-Ribulose in the cytosol. L-fucose isomerase (EC 5.3.1.3), encoded by WP_008537601.1 or WP_008540270.1.
- L-Arabinose ⇌ L-Ribulose in the cytosol. L-arabinose isomerase (EC 5.3.1.4), encoded by WP_008539391.1.
- ATP + L-Ribulose → ADP + H+ + L-Ribulose 5-phosphate in the cytosol. L-ribulokinase (L-ribulose) (EC 2.7.1.16), encoded by WP_008539904.1.
- L-Ribulose 5-phosphate ⇌ D-Xylulose 5-phosphate in the cytosol. L-ribulose-phosphate 4-epimerase (EC 5.1.3.4), encoded by WP_008539439.1.
- H2O + 6pgg c → D-Glucose 6-phosphate + D-Glucose in the cytosol. 6-phospho-beta-glucosidase, encoded by WP_008538813.1.
- H2O + Cyclic diguanosine monophosphate → H+ + 5-Phosphoguanylyl(3->5)guanosine in the cytosol. 3,5-cyclic-nucleotide phosphodiesterase, encoded by WP_008539331.1.
- ATP + Deoxyribose → 2-Deoxy-D-ribose 5-phosphate + ADP + H+ in the cytosol. Deoxyribokinase (EC 2.7.1.15), encoded by WP_008537595.1.
- 2-Deoxy-D-ribose 5-phosphate → Acetaldehyde + Glyceraldehyde 3-phosphate in the cytosol. Deoxyribose-phosphate aldolase (EC 4.1.2.4), encoded by WP_008538684.1 or WP_008539252.1.
- 2-Deoxy-D-ribose 1-phosphate ⇌ 2-Deoxy-D-ribose 5-phosphate in the cytosol. Phosphopentomutase 2 (deoxyribose) (EC 5.4.2.7), encoded by WP_008538686.1.
- L-Fucose ⇌ L-fuculose in the cytosol. L-fucose isomerase (EC 5.3.1.3), encoded by WP_008540270.1.
- ATP + L-fuculose → ADP + L-Fuculose 1-phosphate + H+ in the cytosol. L-fuculokinase (EC 2.7.1.51), no gene assigned.
- H2O + Sucrose 6-phosphate → D-Fructose + D-Glucose 6-phosphate in the cytosol. Beta-fructofuranosidase (EC 3.2.1.26), encoded by WP_008537961.1 or WP_008537967.1 or WP_008538960.1.
- ATP + D-Fructose → ADP + D-Fructose 6-phosphate + H+ in the cytosol. Hexokinase (D-fructose:ATP) (EC 2.7.1.4), encoded by WP_008539359.1.
- D-Fructose 6-phosphate + H2O → D-Fructose + Phosphate in the cytosol. D-fructose 6-phosphate phosphatase, encoded by WP_008540136.1.
- D-Mannitol 1-phosphate + NAD+ ⇌ D-Fructose 6-phosphate + H+ + NADH in the cytosol. Mannitol-1-phosphate 5-dehydrogenase (EC 1.1.1.17), encoded by WP_008540050.1.
- D-Mannose 6-phosphate ⇌ D-Fructose 6-phosphate in the cytosol. Mannose-6-phosphate isomerase (EC 5.3.1.8), encoded by WP_008539059.1.
- ATP + D-Fructose 1-phosphate → ADP + D-Fructose 1,6-bisphosphate + H+ in the cytosol. Fructose-1-phosphate kinase (EC 2.7.1.56), encoded by WP_008539135.1.
- Glycerol 3-phosphate + H2O → Glycerol + Phosphate in the cytosol. Glycerol-3-phosphatase (EC 3.1.3.21), encoded by WP_008540136.1.
- D-Glucosamine 6-phosphate + H2O → D-Fructose 6-phosphate + Ammonium in the cytosol. Glucosamine-6-phosphate deaminase (EC 3.5.99.6), encoded by WP_008539730.1.
- H2O + Melibiose → D-Galactose + D-Glucose in the cytosol. A-galactosidase (melibiose) (EC 3.2.1.22), encoded by WP_008537688.1 or WP_008538564.1.
- ATP + D-Galactose ⇌ ADP + Alpha-D-Galactose 1-phosphate + H+ in the cytosol. Galactokinase (EC 2.7.1.6), encoded by WP_008538310.1.
- Galactitol 1-phosphate + NAD+ ⇌ H+ + NADH + D-Tagatose 6-phosphate in the cytosol. Galactitol-1-phosphate dehydrogenase (EC 1.1.1.251, 1.1.1.), encoded by WP_008538919.1.
- ATP + D-Tagatose 6-phosphate → ADP + H+ + D-Tagatose 1,6-biphosphate in the cytosol. Phosphofructokinase (EC 2.7.1.56), encoded by WP_008538781.1 or WP_008539259.1.
- D-Glucuronate ⇌ D-Fructuronate in the cytosol. Glucuronate isomerase (D-glucuronate) (EC 5.3.1.12), no gene assigned.
- D-Mannonate + NAD+ ⇌ D-Fructuronate + H+ + NADH in the cytosol. Mannonate oxidoreductase (EC 1.1.1.57), encoded by WP_008538916.1.
- D-Galacturonate ⇌ D-Tagaturonate in the cytosol. Glucuronate isomerase (D-galacturonate) (EC 5.3.1.12), no gene assigned.
- D-Altronate + NAD+ ⇌ H+ + NADH + D-Tagaturonate in the cytosol. Tagaturonate reductase (EC 1.1.1.58), encoded by WP_008538933.1.
- H+ + Hydroxypyruvate + NADH → (R)-Glycerate + NAD+ in the cytosol. Hydroxypyruvate reductase (NADH) (EC 1.1.1.81), encoded by WP_008537918.1.
- 2-Hydroxy-3-oxopropanoate + H+ + NADH ⇌ (R)-Glycerate + NAD+ in the cytosol. Tartronate semialdehyde reductase (EC 1.1.1.60), encoded by WP_008539483.1.
- Myo-Inositol + NADP+ ⇌ H+ + NADPH + 2-Inosose in the cytosol. Ketoinositol reductase, encoded by WP_008539168.1 or WP_008539457.1.
- H2O + Lactose → D-Galactose + D-Glucose in the cytosol. B-galactosidase (EC 3.2.1.23), encoded by WP_008538801.1.
- H2O + Lactose → D-Galactose + D-Glucose in the periplasm. B-galactosidase (EC 3.2.1.23), no gene assigned.
- D-Mannonate → 2-Dehydro-3-deoxy-D-gluconate + H2O in the cytosol. D-mannonate hydrolyase (EC 4.2.1.8), encoded by WP_008538920.1.
- Trehalose ⇌ Maltose in the cytosol. Maltose trehalose isomerase (EC 5.4.99.16), encoded by WP_008537167.1.
- Maltose + Maltotriose → D-Glucose + Maltotetraose in the cytosol. Amylomaltase (maltotriose) (EC 2.4.1.25), encoded by WP_008539608.1.
- Maltose + Maltotetraose → D-Glucose + Maltopentaose in the cytosol. Amylomaltase (maltotetraose) (EC 2.4.1.25), encoded by WP_008539608.1.
- Maltose + Maltopentaose → D-Glucose + Maltohexaose in the cytosol. Amylomaltase (maltopentaose) (EC 2.4.1.25), encoded by WP_008539608.1.
- Maltose + Maltohexaose → D-Glucose + Maltoheptaose in the cytosol. Amylomaltase (maltohexaose) (EC 2.4.1.25), encoded by WP_008539608.1.
- H2O + Maltoheptaose → D-Glucose + Maltohexaose in the cytosol. Maltodextrin glucosidase (maltoheptaose) (EC 3.2.1.20), encoded by WP_008538562.1.
- H2O + Maltohexaose → D-Glucose + Maltopentaose in the cytosol. Maltodextrin glucosidase (maltohexaose) (EC 3.2.1.20), encoded by WP_008538562.1.
- H2O + Maltopentaose → D-Glucose + Maltotetraose in the cytosol. Maltodextrin glucosidase (maltopentaose) (EC 3.2.1.74), encoded by WP_008538562.1.
- H2O + Maltotetraose → D-Glucose + Maltotriose in the cytosol. Maltodextrin glucosidase (maltotetraose), encoded by WP_008538562.1.
- H2O + Maltotriose → D-Glucose + Maltose in the cytosol. Maltodextrin glucosidase (maltotriose) (EC 3.2.1.20), encoded by WP_008538562.1.
- Maltopentaose + Phosphate ⇌ D-Glucose 1-phosphate + Maltotetraose in the cytosol. Maltodextrin phosphorylase (maltopentaose) (EC 2.4.1.1), encoded by WP_008537415.1.
- Maltohexaose + Phosphate ⇌ D-Glucose 1-phosphate + Maltopentaose in the cytosol. Maltodextrin phosphorylase (maltohexaose) (EC 2.4.1.1), encoded by WP_008537415.1.
- Maltoheptaose + Phosphate ⇌ D-Glucose 1-phosphate + Maltohexaose in the cytosol. Maltodextrin phosphorylase (maltoheptaose) (EC 2.4.1.1), encoded by WP_008537415.1.
- 2-Oxobutanoate + CoA → Formate + Propanoyl-CoA in the cytosol. 2-Oxobutanoate formate lyase (EC 2.3.1.54), encoded by (WP_008538341.1 and WP_008538342.1) or (WP_008538633.1 and WP_008538634.1).
- 2-Oxobutanoate + CoA + Ferredoxin (oxidized form 4:2) ⇌ CO2 + H+ + Propanoyl-CoA + Ferredoxin (reduced form 4:2) in the cytosol. Pyruvate synthase, no gene assigned.
- Propanoyl-CoA + Succinate → Propionate (n-C3:0) + Succinyl-CoA in the cytosol. Propanoyl-CoA: succinate CoA-transferase (EC 2.8.3.1), encoded by WP_008539950.1.
- ATP + CoA + Propionate (n-C3:0) → ADP + Phosphate + Propanoyl-CoA in the cytosol. Acetate-CoA ligase (ADP-forming) (EC 6.2.1.13), no gene assigned.
- Succinyl-CoA → (S)-Methylmalonyl-CoA in the cytosol. Methylmalonyl-CoA mutase, encoded by WP_008538331.1.
- H+ + (S)-Methylmalonyl-CoA → CO2 + Propanoyl-CoA in the cytosol. Methylmalonyl-CoA decarboxylase (EC 4.1.1.9), no gene assigned.
- (R)-Methylmalonyl-CoA ⇌ (S)-Methylmalonyl-CoA in the cytosol. Methylmalonyl-CoA epimerase (EC 5.1.99.1), encoded by WP_008539955.1.
- Succinyl-CoA → (R)-Methylmalonyl-CoA in the cytosol. Methylmalonyl-CoA mutase (EC 5.4.99.2), encoded by WP_008538331.1 or WP_008539479.1 or (WP_008539952.1 and WP_008539953.1).
- ATP + CoA + Phenylacetic acid → AMP + Phenylacetyl-CoA + Diphosphate in the cytosol. Phenylacetate-CoA ligase (EC 6.2.1.30), encoded by WP_008540130.1.
- 2-Phosphoglycolate + H2O → Glycolate + Phosphate in the cytosol. Phosphoglycolate phosphatase (EC 3.1.3.18), encoded by WP_008537703.1 or WP_008539272.1 or WP_008539422.1 or WP_008539882.1 or WP_008540021.1.
- D-Mannose 1-phosphate ⇌ D-Mannose 6-phosphate in the cytosol. Phosphomannomutase (EC 5.4.2.8), encoded by WP_008538535.1 or WP_008539694.1.
- H2O + D-Mannose 6-phosphate → D-Mannose + Phosphate in the cytosol. Mannose 6-phosphate phosphatase, encoded by WP_008540136.1.
- ATP + D-Mannose → ADP + H+ + D-Mannose 6-phosphate in the cytosol. Hexokinase (D-mannose:ATP) (EC 2.7.1.7), encoded by WP_008539359.1.
- Alpha-D-Ribose 1-phosphate ⇌ Alpha-D-Ribose 5-phosphate in the cytosol. Phosphopentomutase (EC 5.4.2, 5.4.2.2, 5.4.2.7), encoded by WP_008538686.1 or WP_008539694.1.
- H2O + Alpha-D-Ribose 5-phosphate → Phosphate + D-Ribose in the cytosol. Ribose 5-phosphate phosphatase, encoded by WP_008540136.1.
- ATP + D-Ribose → ADP + H+ + Alpha-D-Ribose 5-phosphate in the cytosol. Ribokinase (EC 2.7.1.15), encoded by WP_008537595.1 or WP_008538188.1.
- L-Rhamnose ⇌ L-Rhamnulose in the cytosol. L-rhamnose isomerase (EC 5.3.1.14), no gene assigned.
- ATP + L-Rhamnulose → ADP + H+ + L-Rhamnulose 1-phosphate in the cytosol. Rhamnulokinase (EC 2.7.1.5), encoded by WP_008537870.1.
- H2O + Sucrose → D-Fructose + D-Glucose in the cytosol. Sucrose hydrolyzing enzyme (EC 3.2.1.48), encoded by WP_008537961.1 or WP_008537967.1 or WP_008538562.1 or WP_008538960.1.
- H2O + Alpha,alpha'-Trehalose 6-phosphate → D-Glucose 6-phosphate + D-Glucose in the cytosol. Trehalose-6-phosphate hydrolase (EC 3.2.1.93), encoded by WP_008538562.1 or WP_008538668.1 or WP_008539445.1.
- H2O + Trehalose → 2 D-Glucose in the cytosol. Alpha,alpha-trehalase (EC 3.2.1.28), no gene assigned.
- H2O + Trehalose → 2 D-Glucose in the periplasm. Alpha,alpha-trehalase (periplasm) (EC 3.2.1.28), no gene assigned.
- UDPglucose ⇌ UDPgalactose in the cytosol. UDPglucose 4-epimerase (EC 5.1.3.2), encoded by WP_008540031.1.
- D-Xylose ⇌ D-Xylulose in the cytosol. Xylose isomerase (EC 5.3.1.5), no gene assigned.
- ATP + D-Xylulose → ADP + H+ + D-Xylulose 5-phosphate in the cytosol. Xylulokinase (EC 2.7.1.17), encoded by WP_008539453.1.
- ATP + L-Xylulose → ADP + H+ + L-Xylulose 5-phosphate in the cytosol. L-xylulokinase (EC 2.7.1.53), no gene assigned.
- L-Xylulose 5-phosphate → L-Ribulose 5-phosphate in the cytosol. L-xylulose 5-phosphate 3-epimerase (EC 5.1.3.22), encoded by WP_008539439.1.

Genes: WP_008539444.1, WP_008539763.1, WP_008538813.1, WP_008538454.1, WP_008539724.1, WP_008539194.1, WP_008538934.1, WP_008539608.1, WP_008539723.1, WP_008537601.1, WP_008540270.1, WP_008539391.1, WP_008539331.1, WP_008538927.1, WP_008538994.1, WP_008539262.1, WP_008539427.1, WP_008539428.1, WP_008540240.1, WP_008537595.1, WP_008538684.1, WP_008539252.1, WP_008540136.1, WP_008539263.1, WP_008540268.1, WP_008537961.1, WP_008537967.1, WP_008538960.1, WP_008539135.1, WP_008539357.1, WP_008539730.1, WP_008538310.1, WP_008537688.1, WP_008538564.1, WP_008538919.1, WP_008538064.1, WP_008539934.1, WP_008539381.1, WP_008539359.1, WP_008537918.1, WP_008539168.1, WP_008539457.1, WP_008538801.1, WP_008539073.1, WP_008540050.1, WP_008539059.1, WP_008538916.1, WP_008538562.1, WP_008537415.1, WP_008539955.1, WP_008538331.1, WP_008539479.1, WP_008539952.1, WP_008539953.1, WP_008538920.1, WP_008537167.1, WP_008538341.1, WP_008538342.1, WP_008538633.1, WP_008538634.1, WP_008540130.1, WP_008538781.1, WP_008539259.1, WP_008537703.1, WP_008539272.1, WP_008539422.1, WP_008539882.1, WP_008540021.1, WP_008537947.1, WP_008538535.1, WP_008539651.1, WP_008539694.1, WP_008539912.1, WP_008539950.1, WP_008538686.1, WP_008538188.1, WP_008539904.1, WP_008539439.1, WP_008537870.1, WP_008540032.1, WP_008538933.1, WP_008538668.1, WP_008539445.1, WP_008539483.1, WP_008540031.1, WP_008539453.1